Terpenoid backbone biosynthesis in Lactobacillus plantarum (strain JDM1)
Subsystem of Path2Models BMID000000141915, a genome-scale metabolic model of Lactobacillus plantarum (strain JDM1). It holds 20 reactions and 26 genes.
The model assigns no subsystems; reactions are grouped by the KEGG pathway of their KEGG reaction, so a group may be only a fragment of its pathway. Arrows are two-way because the pipeline did not curate directions.

1. acetyl-CoA:acetoacetyl-CoA C-acetyltransferase (thioester-hydrolysing, carboxymethyl-forming), EC 2.3.3.10, 4.1.3.5
   H(+) + CoA + (3S)-3-hydroxy-3-methylglutaryl-CoA(5-) <=> acetoacetyl-CoA(4-) + H2O + acetyl-CoA(4-)  (intracellular)
   Genes: JDM1_1727

2. 1-Deoxy-D-xylulose-5-phosphate pyruvate-lyase (carboxylating), EC 2.2.1.7
   H(+) + pyruvate + D-glyceraldehyde 3-phosphate <=> CO(2) + 1-deoxy-D-xylulose 5-phosphate(2-)  (intracellular)
   Genes: JDM1_2097 or MetaCyc_GHFY_2167_MONOMER

3. ATP:(R)-5-diphosphomevalonate carboxy-lyase (adding ATP; isopentenyl-diphosphate-forming), EC 4.1.1.33
   H(+) + CO(2) + ADP + Isopentenyl diphosphate + phosphate <=> ATP + (R)-Mevalonate-5-diphosphate  (intracellular)
   Genes: JDM1_1457 or MetaCyc_GHFY_1497_MONOMER

4. ATP:(R)-5-phosphomevalonate phosphotransferase, EC 2.7.4.2
   (R)-Mevalonate-5-diphosphate + ADP <=> H(+) + ATP + (R)-5-phosphonatomevalonate(3-)  (intracellular)
   Genes: JDM1_1456 or MetaCyc_GHFY_1496_MONOMER

5. ATP:(R)-mevalonate 5-phosphotransferase, EC 2.7.1.36
   H(+) + (R)-5-phosphonatomevalonate(3-) + ADP <=> ATP + (R)-mevalonate  (intracellular)
   Genes: JDM1_1458 or MetaCyc_GHFY_1498_MONOMER

6. (R)-Mevalonate:NAD+ oxidoreductase (CoA-acetylating), EC 1.1.1.88
   2 H(+) + 2 NADH(2-) + (3S)-3-hydroxy-3-methylglutaryl-CoA(5-) <=> CoA + (R)-mevalonate + 2 NAD(+)  (intracellular)
   Genes: JDM1_0375 or MetaCyc_GHFY_377_MONOMER

7. (R)-Mevalonate:NADP+ oxidoreductase (CoA acylating), EC 1.1.1.34
   2 H(+) + (3S)-3-hydroxy-3-methylglutaryl-CoA(5-) + 2 NADPH <=> CoA + (R)-mevalonate + 2 NADP(+)  (intracellular)
   Genes: JDM1_0375 or MetaCyc_GHFY_377_MONOMER

8. isopentenyl-diphosphate:NAD(P)+ oxidoreductase, EC 1.17.1.2
   H2O + NADP(+) + Isopentenyl diphosphate <=> H(+) + NADPH + 1-hydroxy-2-methyl-2-(E)-butenyl 4-diphosphate  (intracellular)

9. dimethyallyl diphosphate:NADP+ oxidoreductase, EC 1.17.1.2
   Dimethylallyl diphosphate + H2O + NADP(+) <=> H(+) + NADPH + 1-hydroxy-2-methyl-2-(E)-butenyl 4-diphosphate  (intracellular)

10. (E)-4-hydroxy-3-methylbut-2-en-1-yl-diphosphate:oxidized ferredoxin oxidoreductase (hydrating), EC 1.17.7.1
   H(+) + 2-C-methyl-D-erythritol 2,4-cyclic diphosphate(2-) + 2 reduced ferredoxin <=> 2 oxidized ferredoxin + H2O + 1-hydroxy-2-methyl-2-(E)-butenyl 4-diphosphate  (intracellular)

11. 1-Deoxy-D-xylulose-5-phosphate isomeroreductase, EC 1.1.1.267
   H(+) + NADPH + 1-deoxy-D-xylulose 5-phosphate(2-) <=> 2-C-methyl-D-erythritol 4-phosphate(2-) + NADP(+)  (intracellular)

12. CTP: 2-C-Methyl-D-erythritol 4-phosphate cytidylyltransferase, EC 2.7.7.60
   H(+) + diphosphate(3-) + 4-CDP-2-C-methyl-D-erythritol(2-) <=> H(+) + 2-C-methyl-D-erythritol 4-phosphate(2-) + CTP(3-)  (intracellular)
   Genes: JDM1_1529 or MetaCyc_GHFY_1569_MONOMER

13. ATP:4-(Cytidine 5'-diphospho)-2-C-methyl-D-erythritol 2-phosphotransferase, EC 2.7.1.148
   H(+) + 4-CDP-2-C-methyl-D-erythritol 2-phosphate + ADP <=> 4-CDP-2-C-methyl-D-erythritol(2-) + ATP  (intracellular)
   Genes: JDM1_0389 or MetaCyc_GHFY_391_MONOMER

14. Isopentenyl-diphosphate delta3-delta2-isomerase, EC 5.3.3.2
   Dimethylallyl diphosphate <=> Isopentenyl diphosphate  (intracellular)
   Genes: JDM1_1455 or MetaCyc_GHFY_1495_MONOMER

15. GPPSYN-RXN, EC 2.5.1.1, 2.5.1.10, 2.5.1.29
   Dimethylallyl diphosphate + Isopentenyl diphosphate <=> Geranyl diphosphate + diphosphate(3-)  (intracellular)
   Genes: JDM1_1343 or MetaCyc_GHFY_952_MONOMER or MetaCyc_GHFY_1335_MONOMER or MetaCyc_GHFY_1483_MONOMER

16. Geranyl-diphosphate:isopentenyl-diphosphate geranyltrans-transferase, EC 2.5.1.1, 2.5.1.10, 2.5.1.29
   Geranyl diphosphate + Isopentenyl diphosphate <=> diphosphate(3-) + Farnesyl diphosphate  (intracellular)
   Genes: JDM1_1343 or MetaCyc_GHFY_952_MONOMER or MetaCyc_GHFY_1335_MONOMER or MetaCyc_GHFY_1383_MONOMER or MetaCyc_GHFY_1483_MONOMER

17. (2E,6E)-farnesyl-diphosphate:isopentenyl-diphosphate cistransferase (adding 8 isopentenyl units), EC 2.5.1.31
   Farnesyl diphosphate + 8 Isopentenyl diphosphate <=> 8 diphosphate(3-) + Undecaprenyl diphosphate  (intracellular)
   Genes: JDM1_1713

18. trans,trans-Farnesyl-diphosphate:isopentenyl-diphosphate farnesyltranstransferase, EC 2.5.1.29
   Farnesyl diphosphate + Isopentenyl diphosphate <=> diphosphate(3-) + Geranylgeranyl diphosphate  (intracellular)
   Genes: JDM1_1343

19. (2E,6E)-farnesyl-diphosphate:isopentenyl-diphosphate farnesyltranstransferase (adding 4 isopentenyl units), EC 2.5.1.30
   Farnesyl diphosphate + 4 Isopentenyl diphosphate <=> 4 diphosphate(3-) + all-trans-Heptaprenyl diphosphate  (intracellular)
   Genes: JDM1_0878 or JDM1_0879 or JDM1_0932

20. 2-Phospho-4-(cytidine 5'-diphospho)-2-C-methyl-D-erythritol CMP-lyase (cyclizing), EC 4.6.1.12
   4-CDP-2-C-methyl-D-erythritol 2-phosphate <=> 2-C-methyl-D-erythritol 2,4-cyclic diphosphate(2-) + CMP  (intracellular)
   Genes: MetaCyc_GHFY_1569_MONOMER